One subsystem of EMBL GEMs Brevibacterium senegalense, a genome-scale metabolic model of Brevibacterium senegalense: 18 reactions and 18 genes.
The model file names no subsystems; reactions are grouped by the subsystem or pathway that their identifiers have in BiGG, VMH, KEGG or MetaCyc, so a group may be only a fragment of its pathway.

- H2O + (S)-3-Hydroxyisobutyryl-CoA => CoA + H+ + 3-Hydroxy-2-methylpropanoate in the cytosol. 3-hydroxyisobutyryl-CoA hydrolase (EC 3.1.2.4), encoded by WP_019159475.1.
- NAD+ + 3-Hydroxy-2-methylpropanoate => H+ + NADH + (S)-Methylmalonate semialdehyde in the cytosol. 3-hydroxyisobutyrate dehydrogenase (EC 1.1.1.35), encoded by WP_019159694.1.
- H+ + 2 Pyruvate => (S)-2-Acetolactate + CO2 in the cytosol. Acetolactate synthase (EC 2.2.1.6), encoded by WP_019158231.1 or (WP_019158537.1 and WP_019158943.1) or (WP_019158943.1 and WP_051013369.1).
- (R)-2,3-Dihydroxy-3-methylbutanoate + NADP+ <=> (S)-2-Acetolactate + H+ + NADPH in the cytosol. Ketol-acid reductoisomerase (2,3-dihydroxy-3-methylbutanoate) (EC 1.1.1.86), encoded by WP_019158942.1.
- O2 + 2 Isobutyryl-CoA => 2 H2O + 2 2-Methylprop-2-enoyl-CoA in the cytosol. Acyl CoA dehydrogenase  isobutyryl CoA (EC 1.3.99.2), encoded by WP_019159613.1 or WP_026077547.1.
- (R)-2,3-Dihydroxy-3-methylbutanoate => 3-Methyl-2-oxobutanoate + H2O in the cytosol. Dihydroxy-acid dehydratase (2,3-dihydroxy-3-methylbutanoate) (EC 4.2.1.9), encoded by WP_019158954.1 or WP_019160054.1.
- 3-Methyl-2-oxobutanoate + Acetyl-CoA + H2O => 3-Carboxy-3-hydroxy-4-methylpentanoate + CoA + H+ in the cytosol. 2-isopropylmalate synthase (EC 2.3.3.13), encoded by WP_019159726.1.
- 2-Isopropylmaleate + H2O <=> 3-Carboxy-3-hydroxy-4-methylpentanoate in the cytosol. 2-isopropylmalate hydratase (EC 4.2.1.33), encoded by WP_019158897.1 and WP_083882829.1.
- 2-Oxoglutarate + L-Valine <=> 3-Methyl-2-oxobutanoate + L-Glutamate in the cytosol. Valine transaminase (EC 2.6.1.6), encoded by WP_019158922.1.
- 2-Oxoglutarate + L-Isoleucine <=> (S)-3-Methyl-2-oxopentanoate + L-Glutamate in the cytosol. Isoleucine transaminase (EC 2.6.1.42), encoded by WP_019158922.1.
- 2-Oxoglutarate + L-Leucine <=> 4-Methyl-2-oxopentanoate + L-Glutamate in the cytosol. Leucine transaminase (EC 2.6.1.67), encoded by WP_019158922.1.
- 3-Carboxy-2-hydroxy-4-methylpentanoate + NAD+ => 3-Carboxy-4-methyl-2-oxopentanoate + H+ + NADH in the cytosol. 3-isopropylmalate dehydrogenase (EC 1.1.1.85), encoded by WP_019158923.1.
- 3-Carboxy-4-methyl-2-oxopentanoate + H+ => 4-Methyl-2-oxopentanoate + CO2 in the cytosol. 2-Oxo-4-methyl-3-carboxypentanoate decarboxylation (EC 1.1.1.85), spontaneous (no gene).
- 3-Carboxy-2-hydroxy-4-methylpentanoate <=> 2-Isopropylmaleate + H2O in the cytosol. 3-isopropylmalate dehydratase (EC 4.2.1.33), encoded by WP_019158897.1 and WP_083882829.1.
- L-Threonine => 2-Oxobutanoate + Ammonium in the cytosol. L-threonine deaminase (EC 4.3.1.19), encoded by WP_019158211.1 or WP_019158651.1.
- 2-Oxobutanoate + H+ + Pyruvate => (S)-2-Aceto-2-hydroxybutanoate + CO2 in the cytosol. 2-aceto-2-hydroxybutanoate synthase (EC 2.2.1.6), no gene assigned.
- (S)-2-Aceto-2-hydroxybutanoate + H+ + NADPH <=> (R)-2,3-Dihydroxy-3-methylpentanoate + NADP+ in the cytosol. Ketol-acid reductoisomerase (2-Acetolactate) (EC 1.1.1.86), encoded by WP_019158942.1.
- (R)-2,3-Dihydroxy-3-methylpentanoate => (S)-3-Methyl-2-oxopentanoate + H2O in the cytosol. Dihydroxy-acid dehydratase (2,3-dihydroxy-3-methylpentanoate) (EC 4.2.1.9), encoded by WP_019160054.1.

Subsystem: Valine, leucine, and isoleucine metabolism